Path2Models BMID000000140613: Pyruvate metabolism
Organism: Haemophilus parasuis serovar 5 (strain SH0165)
32 reactions and 53 genes.
The model assigns no subsystems; reactions are grouped by the KEGG pathway of their KEGG reaction, so a group may be only a fragment of its pathway. Arrows are two-way because the pipeline did not curate directions.

- CoA + acetyl phosphate(2-) <=> acetyl-CoA(4-) + phosphate in the intracellular. acetyl-CoA:phosphate acetyltransferase (EC 2.3.1.8), encoded by HAPS_0393 or MetaCyc_GH24_394_MONOMER.
- dihydrolipoylprotein + acetyl-CoA(4-) <=> CoA + [Dihydrolipoyllysine-residue acetyltransferase] S-acetyldihydrolipoyllysine in the intracellular. acetyl-CoA:enzyme N6-(dihydrolipoyl)lysine S-acetyltransferase (EC 2.3.1.12), encoded by HAPS_0491 or HAPS_0490 or HAPS_0492.
- H(+) + [Dihydrolipoyllysine-residue acetyltransferase] S-acetyldihydrolipoyllysine + Thiamine diphosphate <=> 2-Hydroxyethyl-ThPP + Enzyme N6-(lipoyl)lysine in the intracellular. R03270 (EC 1.2.4.1), encoded by HAPS_0492 or HAPS_0490 or HAPS_0491.
- H(+) + H(+) + pyruvate + Thiamine diphosphate <=> CO(2) + 2-Hydroxyethyl-ThPP in the intracellular. pyruvate:thiamin diphosphate acetaldehydetransferase (decarboxylating) (EC 1.2.4.1, 2.2.1.6, 4.1.1.1), encoded by HAPS_0492 or HAPS_0028 or HAPS_0029 or HAPS_0144 or HAPS_0145 or HAPS_0490 or HAPS_0491 or MetaCyc_GH24_492_MONOMER.
- CO(2) + ADP + phosphoenolpyruvate <=> ATP + oxaloacetate in the intracellular. ATP:oxaloacetate carboxy-lyase (transphosphorylating;phosphoenolpyruvate-forming) (EC 4.1.1.49), encoded by HAPS_0717 or HAPS_0357 or MetaCyc_GH24_357_MONOMER or MetaCyc_GH24_717_MONOMER.
- H(+) + NADH(2-) + oxaloacetate <=> NAD(+) + (S)-malate in the intracellular. (S)-malate:NAD+ oxidoreductase (EC 1.1.1.299, 1.1.1.37, 1.1.1.38), encoded by HAPS_0981.
- H2O + fumarate(2-) <=> (S)-malate in the intracellular. (S)-malate hydro-lyase (fumarate-forming) (EC 4.2.1.2), encoded by HAPS_1602 or MetaCyc_GH24_1602_MONOMER.
- CO(2) + pyruvate + NADPH <=> NADP(+) + (S)-malate in the intracellular. (S)-Malate:NADP+ oxidoreductase(oxaloacetate-decarboxylating) (EC 1.1.1.38, 1.1.1.39, 1.1.1.40, 4.1.1.3), encoded by HAPS_2176 or MetaCyc_GH24_981_MONOMER or MetaCyc_GH24_1811_MONOMER or MetaCyc_GH24_2176_MONOMER.
- NAD(+) + (S)-malate <=> NADH(2-) + CO(2) + pyruvate in the intracellular. (S)-malate:NAD+ oxidoreductase (decarboxylating) (EC 1.1.1.38, 1.1.1.39, 1.1.1.40, 4.1.1.3), encoded by HAPS_2176 or MetaCyc_GH24_981_MONOMER or MetaCyc_GH24_1811_MONOMER or MetaCyc_GH24_2176_MONOMER.
- H(+) + oxaloacetate + phosphate <=> CO(2) + H2O + phosphoenolpyruvate in the intracellular. phosphate:oxaloacetate carboxy-lyase (adding phosphate;phosphoenolpyruvate-forming) (EC 4.1.1.31), encoded by HAPS_0357 or HAPS_0717.
- H(+) + CO(2) + reduced ferredoxin + acetyl-CoA(4-) <=> CoA + oxidized ferredoxin + pyruvate in the intracellular. pyruvate:ferredoxin 2-oxidoreductase (CoA-acetylating) (EC 1.2.7.-, 1.2.7.1), encoded by HAPS_0155 or HAPS_0490 or HAPS_0491 or HAPS_0492.
- pyruvate + ATP <=> H(+) + ADP + phosphoenolpyruvate in the intracellular. ATP:pyruvate 2-O-phosphotransferase (EC 2.7.1.40), encoded by HAPS_2182 or HAPS_0150 or MetaCyc_GH24_1640_MONOMER or MetaCyc_GH24_1853_MONOMER or MetaCyc_GH24_2182_MONOMER.
- pyruvate + ribonucleoside triphosphate <=> ribonucleoside diphosphate + phosphoenolpyruvate in the intracellular. NTP:pyruvate O2-phosphotransferase (EC 2.7.1.40), encoded by HAPS_2182.
- H(+) + oxaloacetate + GTP <=> CO(2) + GDP(2-) + phosphoenolpyruvate in the intracellular. GTP:oxaloacetate carboxy-lyase (adding GTP;phosphoenolpyruvate-forming) (EC 4.1.1.32), encoded by HAPS_0357 or HAPS_0717 or MetaCyc_GH24_357_MONOMER or MetaCyc_GH24_717_MONOMER.
- H(+) + CO(2) + phosphoenolpyruvate + IDP <=> ITP(3-) + oxaloacetate in the intracellular. ITP:oxaloacetate carboxy-lyase (adding ITP; phosphoenolpyruvate-forming) (EC 4.1.1.32, 4.1.1.49), encoded by HAPS_0357 or HAPS_0717.
- H(+) + oxaloacetate + NADPH <=> NADP(+) + (S)-malate in the intracellular. (S)-malate:NADP+ oxidoreductase (EC 1.1.1.299, 1.1.1.82), encoded by HAPS_0981 or MetaCyc_GH24_981_MONOMER or MetaCyc_GH24_1811_MONOMER.
- pyruvate + ATP + bicarbonate <=> H(+) + oxaloacetate + ADP + phosphate in the intracellular. Pyruvate:carbon-dioxide ligase (ADP-forming) (EC 6.4.1.1), no gene assigned.
- CO(2) + phosphoenolpyruvate + phosphate <=> diphosphate(3-) + oxaloacetate in the intracellular. diphosphate:oxaloacetate carboxy-lyase (transphosphorylating;phosphoenolpyruvate-forming) (EC 4.1.1.38), encoded by MetaCyc_GH24_357_MONOMER or MetaCyc_GH24_717_MONOMER.
- acetyl phosphate(2-) + phosphate <=> diphosphate(3-) + acetate in the intracellular. diphosphate:acetate phosphotransferase (EC 2.7.2.12), encoded by HAPS_0392.
- acetyl phosphate(2-) + ADP <=> acetate + ATP in the intracellular. ATP:acetate phosphotransferase (EC 2.7.2.1, 2.7.2.15), encoded by HAPS_0392 or MetaCyc_GH24_392_MONOMER.
- H2O + pyruvate + ATP <=> 2 H(+) + AMP + phosphoenolpyruvate + phosphate in the intracellular. ATP:pyruvate,water phosphotransferase (EC 2.7.9.2), encoded by HAPS_2182.
- H(+) + NADH(2-) + pyruvate <=> (R)-lactate + NAD(+) in the intracellular. (R)-Lactate:NAD+ oxidoreductase (EC 1.1.1.28), encoded by HAPS_1875 or HAPS_2117 or MetaCyc_GH24_1875_MONOMER or MetaCyc_GH24_2117_MONOMER.
- H(+) + (R)-lactate + glutathione <=> (R)-S-lactoylglutathionate(1-) + H2O in the intracellular. (R)-S-Lactoylglutathione hydrolase (EC 3.1.2.6), encoded by HAPS_1262 or MetaCyc_GH24_1262_MONOMER or MetaCyc_GH24_2269_MONOMER.
- methylglyoxal + glutathione <=> (R)-S-lactoylglutathionate(1-) in the intracellular. (R)-S-Lactoylglutathione methylglyoxal-lyase (isomerizing) (EC 4.4.1.5), encoded by HAPS_2170 or MetaCyc_GH24_2170_MONOMER.
- H(+) + NADH(2-) + Enzyme N6-(lipoyl)lysine <=> dihydrolipoylprotein + NAD(+) in the intracellular. enzyme N6-(dihydrolipoyl)lysine:NAD+ oxidoreductase (EC 1.8.1.4), encoded by HAPS_0490 or HAPS_0653 or HAPS_0655 or HAPS_0491 or HAPS_0492.
- H(+) + NADH(2-) + pyruvate <=> (S)-lactate + NAD(+) in the intracellular. (S)-Lactate:NAD+ oxidoreductase (EC 1.1.1.27), encoded by MetaCyc_GH24_1141_MONOMER or MetaCyc_GH24_1811_MONOMER.
- H2O + (S)-lactaldehyde + NAD(+) <=> 2 H(+) + NADH(2-) + (S)-lactate in the intracellular. (S)-lactaldehyde:NAD+ oxidoreductase (EC 1.2.1.-, 1.2.1.21, 1.2.1.22), encoded by MetaCyc_GH24_1541_MONOMER.
- H(+) + NADH(2-) + acetyl-CoA(4-) <=> CoA + acetaldehyde + NAD(+) in the intracellular. acetaldehyde:NAD+ oxidoreductase (CoA-acetylating) (EC 1.2.1.10), no gene assigned.
- CoA + pyruvate <=> acetyl-CoA(4-) + formate in the intracellular. Acetyl-CoA:formate C-acetyltransferase (EC 1.97.1.4, 2.3.1.54), encoded by HAPS_0155 or HAPS_0490 or HAPS_0491 or HAPS_0492 or MetaCyc_GH24_155_MONOMER.
- H2O + acetyl-CoA(4-) + 3-methyl-2-oxobutanoate <=> H(+) + CoA + (2S)-2-isopropylmalate(2-) in the intracellular. acetyl-CoA:3-methyl-2-oxobutanoate C-acetyltransferase (thioester-hydrolysing, carboxymethyl-forming) (EC 2.3.3.13, 4.1.3.12), encoded by HAPS_1927 or MetaCyc_GH24_1927_MONOMER.
- H(+) + malonyl-CoA(5-) + ADP + phosphate <=> acetyl-CoA(4-) + ATP + bicarbonate in the intracellular. Acetyl-CoA:carbon-dioxide ligase (ADP-forming) (EC 6.4.1.2), encoded by HAPS_0400 or HAPS_1285 or HAPS_1286 or HAPS_2088.
- succinate(2-) + Ubiquinone <=> Ubiquinol + fumarate(2-) in the intracellular. Succinate:ubiquinone oxidoreductase (EC 1.3.5.1), encoded by HAPS_0005 or HAPS_0006 or HAPS_0007 or HAPS_0008.